One subsystem of AGORA2 Escherichia coli DEC13D, a genome-scale metabolic model of Escherichia coli DEC13D, version 2.01: 28 reactions and 17 genes.

- 2-Octaprenyl-3-methyl-6-methoxy-1,4-benzoquinone + NADPH + O2 => H2O + NADP+ + 2-Octaprenyl-3-methyl-5-hydroxy-6-methoxy-1,4-benzoquinone in the cytosol. oxidoreductase (EC 1.14.13.-), encoded by 868199.3.714_16.peg.
- S-Adenosyl-L-methionine + 2-Octaprenyl-3-methyl-5-hydroxy-6-methoxy-1,4-benzoquinone <=> S-Adenosyl-L-homocysteine + Ubiquinone-8 in the cytosol. 3-demethylubiquinone-9 3-o-methyltransferase (EC 2.1.1.64), encoded by 868199.3.2581_11.peg or 868199.3.2581_11.peg.
- S-Adenosyl-L-homocysteine + Menaquinol 7 + NADP+ => 2-Demethylmenaquinone 7 + S-Adenosyl-L-methionine + NADPH in the cytosol. S-adenosylmethione,2-demthylmenaquinone methyltransferase (menaquinone 7), no gene assigned.
- 2-Demethylmenaquinone 7 + CO2 + NADH + Diphosphate => 1,4-Dihydroxy-2-naphthoate + all-trans-Heptaprenyl diphosphate + NAD+ in the cytosol. 1,4-dihydroxy-2-naphthoate polyprenyltransferase (EC 2.5.1.74), no gene assigned.
- 1,4-Dihydroxy-2-naphthoate + all-trans-Octaprenyl diphosphate => 2-Demethylmenaquinone 8 + CO2 + H+ + Diphosphate in the cytosol. 1,4-dihydroxy-2-naphthoate octaprenyltransferase, encoded by 868199.3.4353.peg.
- 2-Demethylmenaquinone 8 + S-Adenosyl-L-methionine <=> S-Adenosyl-L-homocysteine + H+ + Menaquinone 8 in the cytosol. S-adenosylmethione:2-demthylmenaquinone methyltransferase (menaquinone 8), encoded by 868199.3.4206.peg.
- 1,4-Dihydroxy-2-naphthoate + H+ + all-trans-Octaprenyl diphosphate => 2-Demethylmenaquinol 8 + CO2 + Diphosphate in the cytosol. 1,4-dihydroxy-2-naphthoate octaprenyltransferase (EC 2.5.1.74), no gene assigned.
- 2-Demethylmenaquinol 8 + S-Adenosyl-L-methionine => S-Adenosyl-L-homocysteine + H+ + Menaquinol 8 in the cytosol. S-adenosylmethione:2-demthylmenaquinole methyltransferase (menaquinone 8) (EC 2.1.1.163), no gene assigned.
- 2-Octaprenyl-3-methyl-5-hydroxy-6-methoxy-1,4-benzoquinol + S-Adenosyl-L-methionine => S-Adenosyl-L-homocysteine + H+ + Ubiquinol-8 in the cytosol. 3-Dimethylubiquinonol 3-methyltransferase (EC 2.1.1.64), no gene assigned.
- 2-Octaprenyl-6-hydroxyphenol + S-Adenosyl-L-methionine => 2-Octaprenyl-6-methoxyphenol + S-Adenosyl-L-homocysteine + H+ in the cytosol. 2-octaprenyl-6-hydroxyphenol methylase (EC 2.1.1.222, 2.1.1.64), encoded by 868199.3.2581_11.peg or 868199.3.2581_11.peg.
- 2-Octaprenyl-6-methoxyphenol + O2 => 2-Octaprenyl-6-methoxy-1,4-benzoquinone + H2O in the cytosol. 2-octaprenyl-6-methoxyphenol hydroxylase (EC 1.14.13.-), encoded by 868199.3.3222.peg.
- 2-Octaprenyl-6-methoxyphenol + 2 ATP + 3 H2O + NAD+ => 2-Octaprenyl-6-methoxy-1,4-benzoquinol + 2 ADP + 3 H+ + NADH + 2 phosphate in the cytosol. 2-octaprenyl-6-methoxyphenol hydroxylase (anaerobic) (EC 1.14.13.-), no gene assigned.
- 2-Octaprenyl-6-methoxy-1,4-benzoquinol + S-Adenosyl-L-methionine => 2-Octaprenyl-3-methyl-6-methoxy- 1,4-benzoquinol + S-Adenosyl-L-homocysteine + H+ in the cytosol. 2-Octaprenyl-6-methoxy-benzoquinol methylase (EC 2.1.1.201), no gene assigned.
- 2-Octaprenyl-3-methyl-6-methoxy- 1,4-benzoquinol + 2 ATP + 3 H2O + NAD+ => 2-Octaprenyl-3-methyl-5-hydroxy-6-methoxy-1,4-benzoquinol + 2 ADP + 3 H+ + NADH + 2 phosphate in the cytosol. 2-Octaprenyl-3-methyl-6-methoxy-1,4-benzoquinol hydroxylase (anaerobic) (EC 1.14.13.-), no gene assigned.
- chorismate => 4-hydroxybenzoate + Pyruvate in the cytosol. Chorismate pyruvate lyase (EC 4.1.3.40), encoded by 868199.3.4464_1.peg.
- 4-hydroxybenzoate + all-trans-Octaprenyl diphosphate => 3-Octaprenyl-4-hydroxybenzoate + Diphosphate in the cytosol. Hydroxybenzoate octaprenyltransferase (EC 2.5.1.39), encoded by 868199.3.4465_4.peg.
- 3-Octaprenyl-4-hydroxybenzoate + H+ => 2-Octaprenylphenol + CO2 in the cytosol. Octaprenyl-hydroxybenzoate decarboxylase (EC 4.1.1.-), encoded by 868199.3.4214_6.peg.
- 2-Octaprenylphenol + H+ + NADPH + O2 => 2-Octaprenyl-6-hydroxyphenol + H2O + NADP+ in the cytosol. R04987 (EC 1.14.13.-), encoded by 868199.3.3221.peg.
- 2-Octaprenylphenol + 2 ATP + 3 H2O + NAD+ => 2-Octaprenyl-6-hydroxyphenol + 2 ADP + 3 H+ + NADH + 2 phosphate in the cytosol. 2-Octaprenylphenol hydroxylase (anaerobic), no gene assigned.
- 2-Oxoglutarate + H+ + Isochorismate <=> 2-Succinyl-6-hydroxy-2,4-cyclohexadiene-1-carboxylate + CO2 + Pyruvate in the cytosol. 2 succinyl 6 hydroxy 2 4 cyclohexadiene 1 carboxylate synthase (EC 4.2.99.20, 2.2.1.9), no gene assigned.
- 2-Succinyl-6-hydroxy-2,4-cyclohexadiene-1-carboxylate => H2O + o-Succinylbenzoate in the cytosol. O-succinylbenzoate-CoA synthase (EC 4.2.1.-), encoded by 868199.3.2609.peg.
- ATP + CoA + o-Succinylbenzoate => AMP + Diphosphate + O-Succinylbenzoyl-CoA in the cytosol. o-succinylbenzoate-CoA ligase (EC 6.2.1.26), encoded by 868199.3.2608.peg.
- H+ + O-Succinylbenzoyl-CoA => 1,4-Dihydroxy-2-naphthoyl-CoA + H2O in the cytosol. 1,4-dihydroxy-2-naphthoyl-CoA synthase, encoded by BE23_RS11045.
- 1,4-Dihydroxy-2-naphthoyl-CoA + H2O => CoA + 1,4-Dihydroxy-2-naphthoate + H+ in the cytosol. 1,4-dihydroxy-2-naphthoyl-CoA hydrolase, encoded by 868199.3.1848.peg.
- O-Succinylbenzoyl-CoA => CoA + 1,4-Dihydroxy-2-naphthoate in the cytosol. naphthoate synthase (EC 4.1.3.36), encoded by 868199.3.2610.peg.
- chorismate <=> Isochorismate in the cytosol. isochorismate synthase (EC 5.4.99.6), encoded by 868199.3.2613.peg.
- 2-Oxoglutarate + H+ + Isochorismate => 2-Succinyl-5-enolpyruvyl-6-hydroxy-3-cyclohexene-1-carboxylate + CO2 in the cytosol. 2-succinyl-5-enolpyruvyl-6-hydroxy-3-cyclohexene-1-carboxylic-acid synthase (EC 2.2.1.9), encoded by 868199.3.2612.peg.
- 2-Succinyl-5-enolpyruvyl-6-hydroxy-3-cyclohexene-1-carboxylate => 2-Succinyl-6-hydroxy-2,4-cyclohexadiene-1-carboxylate + Pyruvate in the cytosol. 2-succinyl-6-hydroxy-2,4-cyclohexadiene-1-carboxylate synthase (EC 4.2.99.20), encoded by 868199.3.2611.peg.

Subsystem: Ubiquinone and other terpenoid-quinone biosynthesis